KBase model GCF_000023265.1, a genome-scale metabolic model of Acidimicrobium ferrooxidans DSM 10331: subsystems with one or two reactions
The model file names no subsystems; reactions are grouped by the subsystem or pathway that their identifiers have in BiGG, VMH, KEGG or MetaCyc, so a group may be only a fragment of its pathway.

Benzoate degradation
- NADP + (S)-3-Hydroxybutyryl-CoA <-> NADPH + H+ + Acetoacetyl-CoA in the cytosol. (S)-3-Hydroxybutanoyl-CoA:NADP+ oxidoreductase (EC 1.1.1.157), encoded by AFER_RS07080 and AFER_RS07900 and AFER_RS01140.
- H2O + 3-oxoadipate-enol-lactone -> H+ + 3-Oxoadipate in the cytosol. 4-Carboxymethylbut-3-en-4-olide enol-lactonohydrolase (EC 3.1.1.24), encoded by AFER_RS06720.

glycerol-3-phosphate to cytochrome bo oxidase electron transfer
- Glycerol-3-phosphate + Ubiquinone-8 -> Glycerone-phosphate + Ubiquinol-8 in the cytosol. sn-glycerol 3-phosphate:ubiquinone-8 oxidoreductase (EC 1.1.5.3, 1.1.99.5), encoded by AFER_RS04540 and AFER_RS04545.
- Glycerol-3-phosphate + 2-Demethylmenaquinone 8 -> Glycerone-phosphate + 2-Demethylmenaquinol 8 in the cytosol. anaerobic glycerol-3-phosphate dehydrogenase (EC 1.1.5.3, 1.1.99.5), encoded by AFER_RS04540 and AFER_RS04545.

(aminomethyl)phosphonate degradation
- H2O + PPi -> 2 Phosphate + H+ in the cytosol. diphosphate phosphohydrolase (EC 3.6.1.1), encoded by AFER_RS07715.

Cysteine Metabolism
- H2S2O3 + O-Acetyl-L-serine + trdrd -> Acetate + H+ + Sulfite + L-Cysteine + trdox in the cytosol. O3-acetyl-L-serine:thiosulfate 2-amino-2-carboxyethyltransferase (reducing, L-cysteine-forming) (EC 2.5.1.47, 2.5.1.49), encoded by AFER_RS06875.

Transport, Vacuolar
- H2O [cytosol] -> H2O [extracellular space]. H2Ot5, no gene assigned.

Purine and Pyrimidine Biosynthesis
- S-Dihydroorotate + Menaquinone 8 -> Orotate + Menaquinol 8 in the cytosol. dihydroorotic acid (menaquinone-8) (EC 1.3.3.1), encoded by AFER_RS08795.

Cyanoamino acid metabolism
- L-Glutamate + L-3-Cyanoalanine <-> H2O + gamma-Glutamyl-beta-cyanoalanine in the cytosol. (5-Glutamyl)-peptide:amino-acid 5-glutamyltransferase (EC 2.3.2.2), encoded by AFER_RS03590.

glycerol degradation I
- Glycerol [cytosol] <-> Glycerol [extracellular space]. glycerol transport in/out via diffusion reversible, encoded by AFER_RS04515.

Teichoic acid biosynthesis
- Isopentenyldiphosphate + all-trans-Hexaprenyl diphosphate -> PPi + H+ + all-trans-Heptaprenyl diphosphate in the cytosol. trans-hexaprenyltranstransferase (EC 2.5.1.-, 2.5.1.30), encoded by AFER_RS09850.

superpathway of phospholipid biosynthesis I (bacteria)
- Glycerol-3-phosphate + strcoa -> CoA + 1-octadecanoyl-sn-glycerol 3-phosphate in the cytosol. acyl-CoA:sn-glycerol-3-phosphate 1-O-acyltransferase (EC 2.3.1.15), encoded by AFER_RS07815.

Peptidoglycan Metabolism
- ATP + NH3 + Undecaprenyl-diphospho-N-acetylmuramoyl-(N-acetylglucosamine)-L-alanyl-D-glutamyl-L-lysyl-D-alanyl-D-alanine -> ADP + Phosphate + H+ + Undecaprenyl-diphospho-N-acetylmuramoyl-(N-acetylglucosamine)-L-alanyl-D-glutaminyl-L-lysyl-D-alanyl-D-alanine in the cytosol. Undecaprenyl-diphospho-N-acetylmuramoyl-(N-acetylglucosamine)- (EC 6.3.1.2), encoded by AFER_RS01255 and AFER_RS04495 and AFER_RS01260.

Aminobenzoate degradation
- H2O + Benzamide -> NH3 + Benzoate in the cytosol. Acylamide aminohydrolase (EC 3.5.1.4), encoded by AFER_RS09810.

Pentose and glucuronate interconversions
- UTP + Glucose-1-phosphate <-> PPi + UDP-glucose in the cytosol. UTP:alpha-D-glucose-1-phosphate uridylyltransferase (EC 2.7.7.9), encoded by AFER_RS02500.

Lipoic acid metabolism
- ATP + Lipoate <-> PPi + Lipoyl-AMP in the cytosol. ATP:lipoate adenylyltransferase (EC 2.7.7.63), encoded by AFER_RS05135 and AFER_RS05380 and AFER_RS05395.

superpathway of chorismate metabolism
- H2O + GTP -> Formate + H+ + 7,8-Dihydroneopterin 3'-triphosphate in the cytosol. GTP 7,8-8,9-dihydrolase (EC 3.5.4.16), encoded by AFER_RS09885.
- 1-4-Dihydroxy-2-naphthoate + Farnesylfarnesylgeraniol -> CO2 + PPi + 2-Demethylmenaquinol 8 in the cytosol. 1,4-dihydroxy-2-naphthoate octaprenyltransferase (EC 2.5.1.74), no gene assigned.

Lysine degradation
- 2-Oxo-6-aminocaproate -> H2O + H+ + delta1-Piperideine-2-carboxylate in the cytosol. 6-Amino-2-oxohexanoate cyclation, no gene assigned.
- NADH + H+ + Crotonyl-CoA -> NAD + Butyryl-CoA in the cytosol. Butanoyl-CoA:(acceptor) 2,3-oxidoreductase (EC 1.3.1.44, 1.3.8.1), encoded by AFER_RS07895 and AFER_RS07610 and AFER_RS05275.

Nitrogen metabolism
- H+ + H2CO3 <-> H2O + CO2 in the cytosol. carbonate hydro-lyase (carbon-dioxide-forming) (EC 4.2.1.1), encoded by AFER_RS05510.

Galactose metabolism
- UDP-glucose <-> UDP-galactose in the cytosol. UDPglucose 4-epimerase (EC 5.1.3.2), encoded by AFER_RS03795 and AFER_RS05215.
- UTP + D-Galactose 1-phosphate <-> PPi + UDP-galactose in the cytosol. UTP:alpha-D-galactose-1-phosphate uridylyltransferase (EC 2.7.7.10), encoded by AFER_RS02565.

Citric Acid Cycle
- Fumarate + Menaquinol 8 <-> Succinate + Menaquinone 8 in the cytosol. fumarate reductase (EC 1.3.99.1), encoded by AFER_RS01610 or (AFER_RS00955 and AFER_RS00960) or (AFER_RS01615 and AFER_RS01610).
- Fumarate + 2-Demethylmenaquinol 8 <-> Succinate + 2-Demethylmenaquinone 8 in the cytosol. fumarate reductase (EC 1.3.99.1), encoded by AFER_RS01610 or (AFER_RS00955 and AFER_RS00960) or (AFER_RS01615 and AFER_RS01610).

Oxidoreduction of electron transfer metabolites
- NADH [cytosol] + 4.5 H+ [cytosol] + Ubiquinone-8 [cytosol] <-> NAD [cytosol] + 3.5 H+ [extracellular space] + Ubiquinol-8 [cytosol]. NADH dehydrogenase (ubiquinone-8 & 3.5 protons) (EC 1.6.5.3), encoded by AFER_RS01910 and AFER_RS01865 and AFER_RS01885 and AFER_RS01925 and AFER_RS01900 and AFER_RS01920 and AFER_RS01890 and AFER_RS01915 and AFER_RS01880 and AFER_RS01875 and AFER_RS01895 and AFER_RS01930.

Alanine and Aspartate Metabolism
- H2O + FAD + H+ + D-Alanine <-> NH3 + Pyruvate + FADH2 in the cytosol. D-Amino acid dehydrogenase (EC 1.4.99.1), encoded by AFER_RS01010.

glycerol degradation V
- Phosphoenolpyruvate + Glycerone <-> Pyruvate + Glycerone-phosphate in the cytosol. Phosphoenolpyruvate:glycerone phosphotransferase (EC 2.7.1.121), encoded by (AFER_RS10920 and AFER_RS04535) or (AFER_RS10920 and AFER_RS04535) or AFER_RS04530 or AFER_RS10920 or AFER_RS04525.

heterolactic fermentation
- NAD + 6-Phospho-D-gluconate <-> NADH + CO2 + D-Ribulose5-phosphate in the cytosol. rxn11040 (EC 1.1.1.343, 1.1.1.44), encoded by AFER_RS05600.

ATP biosynthesis
- ADP [cytosol] + Phosphate [cytosol] + 4 H+ [extracellular space] <-> H2O [cytosol] + ATP [cytosol] + 3 H+ [cytosol]. F(1)-ATPase (EC 3.6.3.14, 7.1.2.2), encoded by AFER_RS09270 and AFER_RS09280 and AFER_RS09275 and AFER_RS09285 and AFER_RS09305 and AFER_RS09265.

Biotin metabolism
- S-Adenosyl-L-methionine + 8-Amino-7-oxononanoate <-> 7-8-Diaminononanoate + S-Adenosyl-4-methylthio-2-oxobutanoate in the cytosol. S-Adenosyl-L-methionine:8-amino-7-oxononanoate aminotransferase (EC 2.6.1.62), encoded by AFER_RS06120.

adenosylcobalamin biosynthesis II (aerobic)
- S-Adenosyl-L-methionine + UroporphyrinogenIII <-> S-Adenosyl-homocysteine + H+ + Precorrin 1 in the cytosol. S-adenosyl-L-methionine:uroporphyrinogen-III C-methyltransferase (EC 2.1.1.107), encoded by AFER_RS01300.
- S-Adenosyl-L-methionine + Precorrin 1 <-> S-Adenosyl-homocysteine + Precorrin 2 in the cytosol. S-adenosyl-L-methionine:precorrin-1 C-methyltransferase (EC 2.1.1.107), encoded by AFER_RS01300.

D-Alanine metabolism
- L-Alanine <-> D-Alanine in the cytosol. alanine racemase (EC 5.1.1.1), encoded by AFER_RS02250.
- ATP + 2 D-Alanine -> ADP + Phosphate + H+ + Ala-Ala in the cytosol. D-AlanineD-Alanine ligase (ADP-forming) (EC 6.3.2.4), no gene assigned.

Butanoate metabolism
- ATP + CoA + Acetoacetate -> PPi + AMP + H+ + Acetoacetyl-CoA in the cytosol. Acetoacetate:CoA ligase (AMP-forming) (EC 6.2.1.16), encoded by AFER_RS05885 or (AFER_RS05265 and AFER_RS07040 and AFER_RS05895 and AFER_RS03005).

aerobic respiration I (cytochrome c)
- NADH + H+ + Ubiquinone-8 -> NAD + Ubiquinol-8 in the cytosol. dihydronicotinamide adenine dinucleotide-coenzyme Q reductase (EC 1.6.5.2, 1.6.5.3, 1.6.5.9), encoded by AFER_RS05015 and AFER_RS07995 and AFER_RS07245.
- Succinate + Ubiquinone-8 <-> Fumarate + Ubiquinol-8 in the cytosol. fumarate reductase complex (i.e. FRD, involved in anaerobic respiration, repressed in aerobic respiration) (EC 1.3.5.1, 1.3.99.1), encoded by AFER_RS01610 or (AFER_RS00955 and AFER_RS00960) or (AFER_RS01615 and AFER_RS01610).

ophiobolin F biosynthesis
- Isopentenyldiphosphate + Geranylgeranyl diphosphate -> PPi + H+ + pendp in the cytosol. geranylgeranyl-diphosphate:isopentenyl-diphosphate transtransferase (EC 2.5.1.81), encoded by AFER_RS09850.

enterobacterial common antigen biosynthesis
- UDP-N-acetylglucosamine + Undecaprenylphosphate <-> UMP + Undecaprenyl diphospho N-acetyl-glucosamine in the cytosol. UDP-N-acetyl-D-glucosamine:undecaprenyl-phosphate N-acetyl-D-glucosamine phosphotransferase (EC 2.7.8.33), encoded by AFER_RS09315.

Quinone Biosynthesis
- Isopentenyldiphosphate + pendp -> PPi + H+ + all-trans-Hexaprenyl diphosphate in the cytosol. PPTT (EC 2.5.1.-, 2.5.1.33), encoded by AFER_RS09850.

Glycerolipid metabolism
- ATP + Glycerol <-> ADP + H+ + Glycerol-3-phosphate in the cytosol. ATP:glycerol 3-phosphotransferase (EC 2.7.1.30), encoded by AFER_RS07615 and AFER_RS04520.

long-chain fatty acid activation
- ATP + CoA + ocdca -> PPi + AMP + H+ + strcoa in the cytosol. acyl-coenzyme A ligase (EC 6.2.1.3), encoded by AFER_RS05265 and AFER_RS07040 and AFER_RS05895 and AFER_RS03005.
- ATP + CoA + Myristic acid -> PPi + AMP + H+ + Myristoyl-CoA in the cytosol. acyl-coenzyme A ligase (EC 6.2.1.3), encoded by AFER_RS05265 and AFER_RS07040 and AFER_RS05895 and AFER_RS03005.

Methionine and cysteine metabolism
- Succinate + H+ + Cystathionine <-> L-Cysteine + O-Succinyl-L-homoserine in the cytosol. O-Succinyl-L-homoserine succinate-lyase (adding cysteine) (EC 2.5.1.48), encoded by AFER_RS07735.

Synthesis and degradation of ketone bodies
- HMG-CoA <-> Acetyl-CoA + Acetoacetate in the cytosol. (S)-3-hydroxy-3-methylglutaryl-CoA acetoacetate-lyase (acetyl-CoA-forming) (EC 4.1.3.4), encoded by AFER_RS05865.
- Succinate + Acetoacetyl-CoA -> Succinyl-CoA + Acetoacetate in the cytosol. succinyl-CoA:acetoacetate CoA-transferase (EC 2.8.3.5), no gene assigned.

Valine, leucine, and isoleucine metabolism
- NAD + 3-Hydroxyisobutyrate <-> NADH + H+ + 3-Oxo-2-methylpropanoate in the cytosol. 3-Hydroxy-2-methylpropanoate:NAD+ oxidoreductase (EC 1.1.1.31), encoded by AFER_RS07080 and AFER_RS07900 and AFER_RS03680 and AFER_RS01140.
- NAD + 2-Isopropylmalate -> NADH + CO2 + 4MOP in the cytosol. 3-isopropylmalate dehydrogenase, no gene assigned.

Carbon fixation pathways in prokaryotes
- Fumarate + FADH2 -> FAD + Succinate + H+ in the cytosol. Succinate:(acceptor) oxidoreductase (EC 1.3.99.1), encoded by AFER_RS00960 or AFER_RS00955 or (AFER_RS01615 and AFER_RS01610).

superpathway of cytosolic glycolysis (plants), pyruvate dehydrogenase and TCA cycle
- NAD + CoA + 2-Oxoglutarate <-> NADH + CO2 + Succinyl-CoA in the cytosol. 2-Oxoglutarate dehydrogenase complex (EC 1.2.1.M9, 1.2.4.2, 1.8.1.4), encoded by AFER_RS08950 or AFER_RS08950.

Channel-type facilitator
- H+ [extracellular space] + K+ [cytosol] <-> H+ [cytosol] + K+ [extracellular space]. potassium transport out via proton antiport (EC 2.A.37.-.-), encoded by AFER_RS09940 and AFER_RS09945.

Styrene degradation
- H2O + Acrylamide -> NH3 + Acrylate in the cytosol. AMID5 (EC 3.5.1.4), encoded by AFER_RS09810.

trehalose biosynthesis I
- UDP-glucose + D-glucose-6-phosphate <-> UDP + Trehalose 6-phosphate in the cytosol. UDPglucose:D-glucose-6-phosphate 1-alpha-D-glucosyltransferase (EC 2.4.1.15), encoded by AFER_RS09550.

Nucleotide Metabolism
- AMP + Triphosphate <-> ADP + PPi in the cytosol. adenylate kinase (Inorganic triphosphate), encoded by AFER_RS02165.

arsenic detoxification (mammals)
- Arsenite [cytosol] <-> Arsenite [extracellular space]. arsenite transporter via uniport, encoded by AFER_RS09595.

superpathway of histidine, purine, and pyrimidine biosynthesis
- S-Dihydroorotate + Ubiquinone-8 -> Orotate + Ubiquinol-8 in the cytosol. (S)-dihydroorotate:quinone oxidoreductase (EC 1.3.3.1, 1.3.5.2), encoded by AFER_RS08795.

Tryptophan metabolism
- H2O + Indole-3-acetamide -> NH3 + Indoleacetate in the cytosol. Indole-3-acetamide amidohydrolase (EC 3.5.1.4), encoded by AFER_RS09810.

pentose phosphate pathway (oxidative branch) I
- NADP + D-glucose-6-phosphate <-> NADPH + H+ + 6-phospho-D-glucono-1-5-lactone in the cytosol. D-glucose-6-phosphate:NADP+ 1-oxidoreductase (EC 1.1.1.363, 1.1.1.49), encoded by AFER_RS07865 and AFER_RS02550.

Fatty acid activation
- ATP + CoA + octadecenoate -> PPi + AMP + Octadecenoyl-CoA in the cytosol. fatty-acid--CoA ligase (octadecenoate), encoded by AFER_RS05265 and AFER_RS07040 and AFER_RS05895 and AFER_RS03005.

superpathway of purine nucleotides de novo biosynthesis II
- ATP + Formate + GAR -> ADP + Phosphate + H+ + N-Formyl-GAR in the cytosol. glycinamide ribonucleotide transformylase (EC 2.1.2.-), no gene assigned.

superpathway of (Kdo)2-lipid A biosynthesis
- D-Ribulose5-phosphate -> D-Arabinose5-phosphate in the cytosol. D-arabinose-5-phosphate aldose-ketose-isomerase (EC 5.3.1.13), no gene assigned.

Methionine Metabolism
- H2O + Cystathionine -> L-Serine + Homocysteine in the cytosol. L-Serine hydro-lyase (adding homocysteine) (EC 4.2.1.22), no gene assigned.

Lipids
- 12 NADPH + Acetyl-CoA + 17 H+ + 6 Malonyl-CoA -> 5 H2O + 12 NADP + 7 CoA + 6 CO2 + Myristic acid in the cytosol. b-ketoacyl synthetase (n-C14:0), no gene assigned.

Fatty acid synthesis
- 16 NADPH + 15 H+ + Acetoacetyl-ACP + 7 Malonyl-acyl-carrierprotein- -> 8 H2O + 16 NADP + 7 CO2 + 7 ACP + Octadecanoyl-ACP in the cytosol. Fatty acid biosynthesis (n-C18:0), no gene assigned.

Transport, extracellular
- Ca2+ [extracellular space] + H+ [cytosol] -> Ca2+ [cytosol] + H+ [extracellular space]. calcium transport in/out via proton antiporter (EC 2.A.19.-.-), no gene assigned.

Lipid A-core biosynthesis (E. coli K-12)
- 3 H+ + kdo2-lipid a + ADP-L-glycero-D-manno-heptose -> ADP + heptosyl-kdo2-lipidA in the cytosol. heptosyltransferase I (LPS core synthesis) (EC 2.4.-.-), no gene assigned.
- ADP-L-glycero-D-manno-heptose + heptosyl-kdo2-lipidA -> ADP + heptosyl-heptosyl-kdo2-lipidA in the cytosol. heptosyltransferase II (LPS core synthesis) (EC 2.-.-.-), no gene assigned.

Toluene degradation
- H2O + NADP + p-Hydroxybenzaldehyde -> NADPH + 2 H+ + 4-Hydroxybenzoate in the cytosol. 4-Hydroxybenzaldehyde:NADP+ oxidoreductase (EC 1.2.1.7), no gene assigned.

L-lysine biosynthesis I
- Pyruvate + L-Aspartate4-semialdehyde -> 2 H2O + H+ + Dihydrodipicolinate in the cytosol. L-Aspartate-4-semialdehyde hydro-lyase (adding pyruvate and cyclizing) (EC 4.2.1.52), no gene assigned.

Threonine and Lysine Metabolism
- NADPH + NH3 + 2 H+ + tetrahydrodipicolinate -> NADP + meso-2,6-Diaminopimelate in the cytosol. diaminopimelate dehydrogenase, no gene assigned.